A KEGG organism pathway
Organism: Gloeophyllum trabeum (Eukaryotes > Fungi > Basidiomycetes > Agaricomycetes) (part 7 of 10)
Derived from the reference map by orthology, which does not show that the pathway is active here.

Further reactions
Pyruvate <=> Acetyl-CoA. Pyruvate + CoA + NAD+ <=> Acetyl-CoA + CO2 + NADH + H+ (R00209, EC 1.2.1.104). Catalysed by pyruvate dehydrogenase E1 component subunit alpha: GLOTRDRAFT_136696; pyruvate dehydrogenase E1 component subunit beta: GLOTRDRAFT_32930; dihydrolipoyl dehydrogenase: GLOTRDRAFT_112127; pyruvate dehydrogenase E2 component (dihydrolipoyllysine-residue acetyltransferase): GLOTRDRAFT_113265.
Pyruvate <=> L-Cysteine. L-Cysteine + H2O <=> Hydrogen sulfide + Pyruvate + Ammonia (R00782, EC 4.4.1.1). Catalysed by cystathionine gamma-lyase: GLOTRDRAFT_141532.
L-Cystine <=> Thiocysteine. L-Cystine + H2O <=> Pyruvate + Ammonia + Thiocysteine (R02408, EC 4.4.1.1). Catalysed by cystathionine gamma-lyase: GLOTRDRAFT_141532.
L-Cysteate <=> 3-Sulfopyruvate. L-Cysteate + 2-Oxoglutarate <=> 3-Sulfopyruvate + L-Glutamate (R02433, EC 2.6.1.1). Catalysed by aspartate aminotransferase, cytoplasmic: GLOTRDRAFT_72380; aspartate aminotransferase, mitochondrial: GLOTRDRAFT_53242.
Pyruvate <=> Mercaptopyruvate. Mercaptopyruvate + Thioredoxin <=> Hydrogen sulfide + Pyruvate + Thioredoxin disulfide (R03105, EC 2.8.1.2). Catalysed by thiosulfate/3-mercaptopyruvate sulfurtransferase: GLOTRDRAFT_102625.
3-Sulfinylpyruvate <=> 3-Sulfino-L-alanine. 3-Sulfino-L-alanine + 2-Oxoglutarate <=> 3-Sulfinylpyruvate + L-Glutamate (R02619, EC 2.6.1.1). Catalysed by aspartate aminotransferase, cytoplasmic: GLOTRDRAFT_72380; aspartate aminotransferase, mitochondrial: GLOTRDRAFT_53242.
L-Cysteine + [Enzyme]-cysteine <=> [Enzyme]-S-sulfanylcysteine. [Enzyme]-cysteine + L-Cysteine <=> [Enzyme]-S-sulfanylcysteine + L-Alanine (R07460, EC 2.8.1.7). Catalysed by cysteine desulfurase: GLOTRDRAFT_36092.
3-Sulfino-L-alanine <=> Hypotaurine. 3-Sulfino-L-alanine <=> Hypotaurine + CO2 (R02466, EC 4.1.1.15). Catalysed by glutamate decarboxylase: GLOTRDRAFT_57482.
Taurine <=> L-Cysteate. L-Cysteate <=> Taurine + CO2 (R01682, EC 4.1.1.15). Catalysed by glutamate decarboxylase: GLOTRDRAFT_57482.
Pyruvate <=> (R)-Lactate. Pyruvate + (R)-2-Hydroxyglutarate <=> (R)-Lactate + 2-Oxoglutarate (R11593, EC 1.1.99.40). Catalysed by (R)-2-hydroxyglutarate---pyruvate transhydrogenase: GLOTRDRAFT_31335.
Mercaptopyruvate <=> L-Cysteine. L-Cysteine + 2-Oxoglutarate <=> Mercaptopyruvate + Glutamate (R00896, EC 2.6.1.1). Catalysed by aspartate aminotransferase, cytoplasmic: GLOTRDRAFT_72380; aspartate aminotransferase, mitochondrial: GLOTRDRAFT_53242.
Phosphoenolpyruvate <=> Pyruvate. Nucleoside triphosphate + Pyruvate <=> NDP + Phosphoenolpyruvate (R02320, EC 2.7.1.40). Catalysed by pyruvate kinase: GLOTRDRAFT_113199.
Glyoxylate <=> Glycolate. Glycolate + NAD+ <=> Glyoxylate + NADH + H+ (R00717, EC 1.1.1.26). Catalysed by glyoxylate reductase: GLOTRDRAFT_60918.
2-Oxoglutarate <=> Succinyl-CoA. 2-Oxoglutarate + CoA + NAD+ <=> Succinyl-CoA + CO2 + NADH + H+ (R08549, EC 1.2.1.105). Catalysed by 2-oxoglutarate dehydrogenase E1 component: GLOTRDRAFT_61995; dihydrolipoyl dehydrogenase: GLOTRDRAFT_112127; 2-oxoglutarate dehydrogenase E2 component (dihydrolipoamide succinyltransferase): GLOTRDRAFT_80573.
trans,trans-Farnesyl diphosphate <=> Squalene. 2 trans,trans-Farnesyl diphosphate + NADPH + H+ <=> Squalene + 2 Diphosphate + NADP+ (R06223, EC 2.5.1.21). Catalysed by farnesyl-diphosphate farnesyltransferase: GLOTRDRAFT_128035.
Lanosterol <=> 4,4-Dimethyl-5alpha-cholesta-8,14,24-trien-3beta-ol. Lanosterol + 6 Reduced ferredoxin + 6 H+ + 3 Oxygen <=> 4,4-Dimethyl-5alpha-cholesta-8,14,24-trien-3beta-ol + Formate + 6 Oxidized ferredoxin + 4 H2O (R12323, EC 1.14.15.36). Catalysed by sterol 14alpha-demethylase: GLOTRDRAFT_122087.
Succinate semialdehyde <=> 2,4-Dihydroxyhept-2-enedioate. Succinate semialdehyde + Pyruvate <=> 2,4-Dihydroxyhept-2-enedioate (R01647, EC 4.1.2.52). Catalysed by 4-hydroxy-2-oxoheptanedioate aldolase: GLOTRDRAFT_42703.
2-Methylpropanoyl-CoA <=> 2-Methylprop-2-enoyl-CoA. 2-Methylpropanoyl-CoA + Acceptor <=> 2-Methylprop-2-enoyl-CoA + Reduced acceptor (R02661, EC 1.3.8.5, 1.3.8.7). Catalysed by acyl-CoA dehydrogenase: GLOTRDRAFT_109746; short-chain 2-methylacyl-CoA dehydrogenase: GLOTRDRAFT_126037.
2-Methylprop-2-enoyl-CoA <=> (S)-3-Hydroxyisobutyryl-CoA. 2-Methylprop-2-enoyl-CoA + H2O <=> (S)-3-Hydroxyisobutyryl-CoA (R04224, EC 4.2.1.17). Catalysed by enoyl-CoA hydratase: GLOTRDRAFT_38114.
(S)-3-Hydroxyisobutyryl-CoA <=> (S)-3-Hydroxyisobutyrate. (S)-3-Hydroxyisobutyryl-CoA + H2O <=> CoA + (S)-3-Hydroxyisobutyrate (R05064, EC 3.1.2.4). Catalysed by 3-hydroxyisobutyryl-CoA hydrolase: GLOTRDRAFT_126412, GLOTRDRAFT_71852.
(S)-3-Hydroxyisobutyrate <=> (S)-Methylmalonate semialdehyde. (S)-3-Hydroxyisobutyrate + NAD+ <=> (S)-Methylmalonate semialdehyde + NADH + H+ (R05066, EC 1.1.1.31). Catalysed by 3-hydroxyisobutyrate dehydrogenase: GLOTRDRAFT_56635.
(S)-Methylmalonate semialdehyde <=> Propanoyl-CoA. (S)-Methylmalonate semialdehyde + CoA + NAD+ <=> Propanoyl-CoA + CO2 + NADH + H+ (R00935, EC 1.2.1.27). Catalysed by malonate-semialdehyde dehydrogenase (acetylating) / methylmalonate-semialdehyde dehydrogenase: GLOTRDRAFT_124283.
(S)-Methylmalonate semialdehyde <=> Methylmalonate. (S)-Methylmalonate semialdehyde + NAD+ + H2O <=> Methylmalonate + NADH + H+ (R03869, EC 1.2.1.3). Catalysed by aldehyde dehydrogenase (NAD+): GLOTRDRAFT_110937, GLOTRDRAFT_113711, GLOTRDRAFT_140721, GLOTRDRAFT_141115, GLOTRDRAFT_70580, GLOTRDRAFT_81351; aldehyde dehydrogenase family 7 member A1: GLOTRDRAFT_140831.
2-Methylpropanoyl-CoA <=> [Dihydrolipoyllysine-residue (2-methylpropanoyl)transferase] S-(2-methylpropanoyl)dihydrolipoyllysine. 2-Methylpropanoyl-CoA + Enzyme N6-(dihydrolipoyl)lysine <=> CoA + [Dihydrolipoyllysine-residue (2-methylpropanoyl)transferase] S-(2-methylpropanoyl)dihydrolipoyllysine (R02662, EC 2.3.1.168). Catalysed by 2-oxoisovalerate dehydrogenase E2 component (dihydrolipoyl transacylase): GLOTRDRAFT_119155.
Phosphatidylcholine <=> Phosphatidate. Phosphatidylcholine + H2O <=> Phosphatidate + Choline (R01310, EC 3.1.4.4). Catalysed by phospholipase D1/2: GLOTRDRAFT_63570, GLOTRDRAFT_66213.
Phenylpyruvate <=> 2-Hydroxy-3-phenylpropenoate (R01378, EC 5.3.2.1). Catalysed by phenylpyruvate tautomerase: GLOTRDRAFT_120269.
2-Phenylacetamide <=> Phenylacetic acid. 2-Phenylacetamide + H2O <=> Phenylacetic acid + Ammonia (R02540, EC 3.5.1.4). Catalysed by amidase: GLOTRDRAFT_107248, GLOTRDRAFT_113593, GLOTRDRAFT_118596, GLOTRDRAFT_31579, GLOTRDRAFT_36245, GLOTRDRAFT_37127, GLOTRDRAFT_49794, GLOTRDRAFT_73645.
3-Fumarylpyruvate <=> Fumarate + Pyruvate. 3-Fumarylpyruvate + H2O <=> Fumarate + Pyruvate (R01085, EC 3.7.1.5). Catalysed by acylpyruvate hydrolase: GLOTRDRAFT_114416.
L-Phenylalanine <=> Phenethylamine. L-Phenylalanine <=> Phenethylamine + CO2 (R00699, EC 4.1.1.28). Catalysed by aromatic-L-amino-acid/L-tryptophan decarboxylase: GLOTRDRAFT_76807.
L-Tyrosine + 3,4-Dihydroxy-L-phenylalanine <=> Dopaquinone. 3,4-Dihydroxy-L-phenylalanine + L-Tyrosine + Oxygen <=> Dopaquinone + 3,4-Dihydroxy-L-phenylalanine + H2O (R02078, EC 1.14.18.1). Catalysed by tyrosinase: GLOTRDRAFT_92245, GLOTRDRAFT_92246.
3-(4-Hydroxyphenyl)pyruvate <=> 2-Hydroxy-3-(4-hydroxyphenyl)propenoate (R03342, EC 5.3.2.1). Catalysed by phenylpyruvate tautomerase: GLOTRDRAFT_120269.
Mandelonitrile <=> Prunasin. Prunasin + H2O <=> Mandelonitrile + D-Glucose (R02558, EC 3.2.1.21). Catalysed by beta-glucosidase: GLOTRDRAFT_141438, GLOTRDRAFT_44548, GLOTRDRAFT_54923, GLOTRDRAFT_69843, GLOTRDRAFT_71534, GLOTRDRAFT_72986.
Prunasin <=> Amygdalin. Prunasin + D-Glucose <=> Amygdalin + H2O (R02985, EC 3.2.1.21). Catalysed by beta-glucosidase: GLOTRDRAFT_141438, GLOTRDRAFT_44548, GLOTRDRAFT_54923, GLOTRDRAFT_69843, GLOTRDRAFT_71534, GLOTRDRAFT_72986.
Caffeate <=> Caffeoyl-CoA. ATP + Caffeate + CoA <=> AMP + Diphosphate + Caffeoyl-CoA (R01943, EC 6.2.1.12). Catalysed by 4-coumarate--CoA ligase: GLOTRDRAFT_108974, GLOTRDRAFT_66060.
Quercetin <=> Isoquercitrin. Isoquercitrin + H2O <=> Quercetin + beta-D-Glucose (R13065, EC 3.2.1.21). Catalysed by beta-glucosidase: GLOTRDRAFT_141438, GLOTRDRAFT_44548, GLOTRDRAFT_54923, GLOTRDRAFT_69843, GLOTRDRAFT_71534, GLOTRDRAFT_72986.
Ferulate <=> Feruloyl-CoA. ATP + Ferulate + CoA <=> AMP + Diphosphate + Feruloyl-CoA (R02194, EC 6.2.1.12). Catalysed by 4-coumarate--CoA ligase: GLOTRDRAFT_108974, GLOTRDRAFT_66060.
Sinapate <=> Sinapoyl-CoA. ATP + Sinapate + CoA <=> AMP + Diphosphate + Sinapoyl-CoA (R02221, EC 6.2.1.12). Catalysed by 4-coumarate--CoA ligase: GLOTRDRAFT_108974, GLOTRDRAFT_66060.
5-Hydroxyferulic acid <=> 5-Hydroxyferuloyl-CoA. 5-Hydroxyferulic acid + CoA + ATP <=> 5-Hydroxyferuloyl-CoA + AMP + Diphosphate (R06583, EC 6.2.1.12). Catalysed by 4-coumarate--CoA ligase: GLOTRDRAFT_108974, GLOTRDRAFT_66060.
D-Ribulose 5-phosphate <=> D-Ribulose. ATP + D-Ribulose <=> ADP + D-Ribulose 5-phosphate (R01526, EC 2.7.1.47). Catalysed by D-ribulokinase: GLOTRDRAFT_71331.
GMP <=> GDP. GDP + H2O <=> GMP + Orthophosphate (R00328, EC 3.6.1.5). Catalysed by Golgi apyrase: GLOTRDRAFT_114425.
GDP <=> GTP. GTP + H2O <=> GDP + Orthophosphate (R00335, EC 3.6.1.5). Catalysed by Golgi apyrase: GLOTRDRAFT_114425.
Guanosine 3'-diphosphate 5'-triphosphate <=> Guanosine 3',5'-bis(diphosphate). Guanosine 3'-diphosphate 5'-triphosphate + H2O <=> Guanosine 3',5'-bis(diphosphate) + Orthophosphate (R03409, EC 3.6.1.11). Catalysed by exopolyphosphatase: GLOTRDRAFT_140798.
GDP <=> GTP. GTP + Pyruvate <=> GDP + Phosphoenolpyruvate (R00430, EC 2.7.1.40). Catalysed by pyruvate kinase: GLOTRDRAFT_113199.
GTP <=> 3',5'-Cyclic GMP. GTP <=> 3',5'-Cyclic GMP + Diphosphate (R00434, EC 4.6.1.1). Catalysed by adenylate cyclase: GLOTRDRAFT_38325.
Xanthosine 5'-phosphate <=> Xanthosine. Xanthosine 5'-phosphate + H2O <=> Xanthosine + Orthophosphate (R02719, EC 3.1.3.5). Catalysed by 5'-nucleotidase: GLOTRDRAFT_104166; 5'/3'-nucleotidase: GLOTRDRAFT_24456, GLOTRDRAFT_41625, GLOTRDRAFT_79925.
Xanthosine <=> Xanthine. Xanthosine + Orthophosphate <=> Xanthine + alpha-D-Ribose 1-phosphate (R02297, EC 2.4.2.1). Catalysed by purine-nucleoside phosphorylase: GLOTRDRAFT_80749.
dGTP <=> dGMP. dGTP + H2O <=> dGMP + Diphosphate (R01855, EC 3.6.1.-). Catalysed by XTP/dITP diphosphohydrolase: GLOTRDRAFT_33333.
Deoxyguanosine <=> dGMP. dGMP + H2O <=> Deoxyguanosine + Orthophosphate (R01968, EC 3.1.3.5, 3.1.3.89). Catalysed by 5'-nucleotidase: GLOTRDRAFT_104166; 5'/3'-nucleotidase: GLOTRDRAFT_24456, GLOTRDRAFT_41625, GLOTRDRAFT_79925; 5'-deoxynucleotidase: GLOTRDRAFT_105494.
Deoxyguanosine <=> Guanine. Deoxyguanosine + Orthophosphate <=> Guanine + 2-Deoxy-D-ribose 1-phosphate (R01969, EC 2.4.2.1). Catalysed by purine-nucleoside phosphorylase: GLOTRDRAFT_80749.
Dihydrofolate <=> Folate. Dihydrofolate + NAD+ <=> Folate + NADH + H+ (R02235, EC 1.5.1.3). Catalysed by dihydrofolate reductase: GLOTRDRAFT_31198.
Folate <=> Tetrahydrofolate. Tetrahydrofolate + 2 NAD+ <=> Folate + 2 NADH + 2 H+ (R00937, EC 1.5.1.3). Catalysed by dihydrofolate reductase: GLOTRDRAFT_31198.
5,10-Methylenetetrahydrofolate <=> 5-Methyltetrahydrofolate. 5-Methyltetrahydrofolate + NADP+ <=> 5,10-Methylenetetrahydrofolate + NADPH + H+ (R01224, EC 1.5.1.53). Catalysed by methylenetetrahydrofolate reductase (NADPH): GLOTRDRAFT_105411, GLOTRDRAFT_71781.
Folinic acid <=> 5,10-Methenyltetrahydrofolate. ATP + Folinic acid + H+ <=> ADP + Orthophosphate + 5,10-Methenyltetrahydrofolate (R02301, EC 6.3.3.2). Catalysed by 5-formyltetrahydrofolate cyclo-ligase: GLOTRDRAFT_117582.
Tetrahydrofolate <=> 10-Formyltetrahydrofolate. L-Methionyl-tRNA + 10-Formyltetrahydrofolate <=> Tetrahydrofolate + N-Formylmethionyl-tRNA (R03940, EC 2.1.2.9). Catalysed by methionyl-tRNA formyltransferase: GLOTRDRAFT_47264.
Tetrahydrofolate <=> 5,10-Methenyltetrahydrofolate. 5'-Phosphoribosylglycinamide + 5,10-Methenyltetrahydrofolate + H2O <=> 5'-Phosphoribosyl-N-formylglycinamide + Tetrahydrofolate (R04326, EC 2.1.2.2). Catalysed by phosphoribosylglycinamide formyltransferase: GLOTRDRAFT_71583.
Folate <=> Tetrahydrofolate. Tetrahydrofolate + 2 NADP+ <=> Folate + 2 NADPH + 2 H+ (R00940, EC 1.5.1.3). Catalysed by dihydrofolate reductase: GLOTRDRAFT_31198.
Dihydrofolate <=> Folate. Dihydrofolate + NADP+ <=> Folate + NADPH + H+ (R02236, EC 1.5.1.3). Catalysed by dihydrofolate reductase: GLOTRDRAFT_31198.
Thiosulfate <=> Sulfite. Thiosulfate + Cyanide ion <=> Sulfite + Thiocyanate (R01931, EC 2.8.1.1). Catalysed by thiosulfate/3-mercaptopyruvate sulfurtransferase: GLOTRDRAFT_102625.
Sulfate <=> Adenylyl sulfate. ADP + Sulfate <=> Orthophosphate + Adenylyl sulfate (R00530, EC 2.7.7.5). Catalysed by sulfate adenylyltransferase (ADP) / ATP adenylyltransferase: GLOTRDRAFT_115218; sulfate adenylyltransferase (ADP) / adenylylsulfatase: GLOTRDRAFT_78110.
Adenylyl sulfate <=> P1,P4-Bis(5'-adenosyl)tetraphosphate. Adenylyl sulfate + ATP <=> Sulfate + P1,P4-Bis(5'-adenosyl)tetraphosphate (R01618, EC 2.7.7.53). Catalysed by sulfate adenylyltransferase (ADP) / ATP adenylyltransferase: GLOTRDRAFT_115218.
ADP <=> AMP. ADP + H2O <=> AMP + Orthophosphate (R00122, EC 3.6.1.5). Catalysed by Golgi apyrase: GLOTRDRAFT_114425.
AMP <=> Adenosine. ATP + Adenosine <=> ADP + AMP (R00185, EC 2.7.1.20). Catalysed by adenosine kinase: GLOTRDRAFT_112838.
Adenosine <=> Adenine. Adenosine + Orthophosphate <=> Adenine + alpha-D-Ribose 1-phosphate (R01561, EC 2.4.2.1). Catalysed by purine-nucleoside phosphorylase: GLOTRDRAFT_80749.
AMP <=> Adenine. AMP + Diphosphate <=> Adenine + 5-Phospho-alpha-D-ribose 1-diphosphate (R00190, EC 2.4.2.7). Catalysed by adenine phosphoribosyltransferase: GLOTRDRAFT_114025.
P1,P4-Bis(5'-adenosyl)tetraphosphate <=> ADP. ADP + ATP <=> Orthophosphate + P1,P4-Bis(5'-adenosyl)tetraphosphate (R00126, EC 2.7.7.53). Catalysed by sulfate adenylyltransferase (ADP) / ATP adenylyltransferase: GLOTRDRAFT_115218.
P1,P4-Bis(5'-adenosyl)tetraphosphate <=> ATP. P1,P4-Bis(5'-adenosyl)tetraphosphate + H2O <=> ATP + AMP (R00184, EC 3.6.1.17). Catalysed by bis(5'-nucleosidyl)-tetraphosphatase: GLOTRDRAFT_49751.
ATP <=> 3',5'-Cyclic AMP. ATP <=> 3',5'-Cyclic AMP + Diphosphate (R00089, EC 4.6.1.1). Catalysed by adenylate cyclase: GLOTRDRAFT_38325.
dATP <=> dADP. dATP + Pyruvate <=> dADP + Phosphoenolpyruvate (R01138, EC 2.7.1.40). Catalysed by pyruvate kinase: GLOTRDRAFT_113199.
dADP <=> dAMP. ATP + dAMP <=> ADP + dADP (R01547, EC 2.7.4.3). Catalysed by adenylate kinase: GLOTRDRAFT_115003; adenylate kinase: GLOTRDRAFT_68811.
dAMP <=> Deoxyadenosine. dAMP + H2O <=> Deoxyadenosine + Orthophosphate (R02088, EC 3.1.3.5, 3.1.3.89). Catalysed by 5'-nucleotidase: GLOTRDRAFT_104166; 5'/3'-nucleotidase: GLOTRDRAFT_24456, GLOTRDRAFT_41625, GLOTRDRAFT_79925; 5'-deoxynucleotidase: GLOTRDRAFT_105494.
Deoxyadenosine <=> Deoxyinosine. Deoxyadenosine + H2O <=> Deoxyinosine + Ammonia (R02556, EC 3.5.4.4). Catalysed by adenosine deaminase CECR1: GLOTRDRAFT_56655.
Deoxyadenosine <=> Adenine. Deoxyadenosine + Orthophosphate <=> Adenine + 2-Deoxy-D-ribose 1-phosphate (R02557, EC 2.4.2.1). Catalysed by purine-nucleoside phosphorylase: GLOTRDRAFT_80749.
Sulfate <=> Adenylyl sulfate. Adenylyl sulfate + H2O <=> AMP + Sulfate (R00531, EC 3.6.2.1). Catalysed by sulfate adenylyltransferase (ADP) / adenylylsulfatase: GLOTRDRAFT_78110.
Sulfite <=> Sulfate. Sulfite + Oxygen + H2O <=> Sulfate + Hydrogen peroxide (R00533, EC 1.8.3.1). Catalysed by sulfite oxidase: GLOTRDRAFT_122740, GLOTRDRAFT_78324.
Hydrogen sulfide <=> S-Sulfanylglutathione. Hydrogen sulfide + Glutathione + Quinone <=> S-Sulfanylglutathione + Hydroquinone (R11929, EC 1.8.5.8). Catalysed by eukaryotic sulfide quinone oxidoreductase: GLOTRDRAFT_114639.
L-Methionine <=> L-Methionine S-oxide. L-Methionine + Thioredoxin disulfide + H2O <=> L-Methionine S-oxide + Thioredoxin (R02025, EC 1.8.4.14). Catalysed by L-methionine (R)-S-oxide reductase: GLOTRDRAFT_104698.
1-(5'-Phosphoribosyl)-5-amino-4-imidazolecarboxamide <=> 5-Amino-4-imidazolecarboxyamide. 1-(5'-Phosphoribosyl)-5-amino-4-imidazolecarboxamide + Diphosphate <=> 5-Amino-4-imidazolecarboxyamide + 5-Phospho-alpha-D-ribose 1-diphosphate (R04378, EC 2.4.2.7). Catalysed by adenine phosphoribosyltransferase: GLOTRDRAFT_114025.
Hypoxanthine <=> Deoxyinosine. Deoxyinosine + Orthophosphate <=> Hypoxanthine + 2-Deoxy-D-ribose 1-phosphate (R02748, EC 2.4.2.1). Catalysed by purine-nucleoside phosphorylase: GLOTRDRAFT_80749.
Dimethylallyl diphosphate <=> tRNA containing 6-isopentenyladenosine. Dimethylallyl diphosphate + tRNA adenine <=> Diphosphate + tRNA containing 6-isopentenyladenosine (R01122, EC 2.5.1.75). Catalysed by tRNA dimethylallyltransferase: GLOTRDRAFT_77634.
3-Methyl-2-oxobutanoic acid <=> [Dihydrolipoyllysine-residue (2-methylpropanoyl)transferase] S-(2-methylpropanoyl)dihydrolipoyllysine. 3-Methyl-2-oxobutanoic acid + Enzyme N6-(lipoyl)lysine <=> [Dihydrolipoyllysine-residue (2-methylpropanoyl)transferase] S-(2-methylpropanoyl)dihydrolipoyllysine + CO2 (R01701, EC 1.2.4.4). Catalysed by 2-oxoisovalerate dehydrogenase E1 component subunit alpha: GLOTRDRAFT_66229; 2-oxoisovalerate dehydrogenase E1 component subunit beta: GLOTRDRAFT_56345.
2-Oxobutanoate <=> 2-(alpha-Hydroxypropyl)thiamine diphosphate. 2-Oxobutanoate + Thiamin diphosphate <=> 2-(alpha-Hydroxypropyl)thiamine diphosphate + CO2 (R10996, EC 1.2.4.4). Catalysed by 2-oxoisovalerate dehydrogenase E1 component subunit alpha: GLOTRDRAFT_66229; 2-oxoisovalerate dehydrogenase E1 component subunit beta: GLOTRDRAFT_56345.
2-(alpha-Hydroxypropyl)thiamine diphosphate <=> Enzyme N6-(S-propyldihydrolipoyl)lysine. 2-(alpha-Hydroxypropyl)thiamine diphosphate + Enzyme N6-(lipoyl)lysine <=> Enzyme N6-(S-propyldihydrolipoyl)lysine + Thiamin diphosphate (R10997, EC 1.2.4.4). Catalysed by 2-oxoisovalerate dehydrogenase E1 component subunit alpha: GLOTRDRAFT_66229; 2-oxoisovalerate dehydrogenase E1 component subunit beta: GLOTRDRAFT_56345.
(S)-3-Methyl-2-oxopentanoic acid <=> [Dihydrolipoyllysine-residue (2-methylpropanoyl)transferase] S-(2-methylbutanoyl)dihydrolipoyllysine. (S)-3-Methyl-2-oxopentanoic acid + Enzyme N6-(lipoyl)lysine <=> [Dihydrolipoyllysine-residue (2-methylpropanoyl)transferase] S-(2-methylbutanoyl)dihydrolipoyllysine + CO2 (R04225, EC 1.2.4.4). Catalysed by 2-oxoisovalerate dehydrogenase E1 component subunit alpha: GLOTRDRAFT_66229; 2-oxoisovalerate dehydrogenase E1 component subunit beta: GLOTRDRAFT_56345.
(S)-2-Methylbutanoyl-CoA <=> [Dihydrolipoyllysine-residue (2-methylpropanoyl)transferase] S-(2-methylbutanoyl)dihydrolipoyllysine. (S)-2-Methylbutanoyl-CoA + Enzyme N6-(dihydrolipoyl)lysine <=> CoA + [Dihydrolipoyllysine-residue (2-methylpropanoyl)transferase] S-(2-methylbutanoyl)dihydrolipoyllysine (R03174, EC 2.3.1.168). Catalysed by 2-oxoisovalerate dehydrogenase E2 component (dihydrolipoyl transacylase): GLOTRDRAFT_119155.
D-Fructose <=> D-Fructose 6-phosphate. ATP + D-Fructose <=> ADP + D-Fructose 6-phosphate (R00760, EC 2.7.1.1). Catalysed by hexokinase: GLOTRDRAFT_141263, GLOTRDRAFT_55623.
D-Fructose 1-phosphate <=> Glycerone phosphate. D-Fructose 1-phosphate <=> Glycerone phosphate + D-Glyceraldehyde (R02568, EC 4.1.2.13). Catalysed by fructose-bisphosphate aldolase, class I: GLOTRDRAFT_117013, GLOTRDRAFT_129944; fructose-bisphosphate aldolase, class II: GLOTRDRAFT_64962, GLOTRDRAFT_82465.
alpha-D-Glucose <=> beta-D-Glucose (R01602, EC 5.1.3.3). Catalysed by aldose 1-epimerase: GLOTRDRAFT_117360, GLOTRDRAFT_136281, GLOTRDRAFT_43461.
beta-D-Glucose <=> beta-D-Glucose 6-phosphate. ATP + beta-D-Glucose <=> ADP + beta-D-Glucose 6-phosphate (R01600, EC 2.7.1.1). Catalysed by hexokinase: GLOTRDRAFT_141263, GLOTRDRAFT_55623.
alpha-D-Glucose <=> Dextrin. Dextrin + H2O <=> D-Glucose + Dextrin (R01791, EC 3.2.1.3). Catalysed by glucoamylase: GLOTRDRAFT_61700.
CMP <=> Cytidine. CMP + H2O <=> Cytidine + Orthophosphate (R00511, EC 3.1.3.5). Catalysed by 5'-nucleotidase: GLOTRDRAFT_104166; 5'/3'-nucleotidase: GLOTRDRAFT_24456, GLOTRDRAFT_41625, GLOTRDRAFT_79925.
Cytidine <=> Uridine. Cytidine + H2O <=> Uridine + Ammonia (R01878, EC 3.5.4.5). Catalysed by cytidine deaminase: GLOTRDRAFT_115562.
Uracil <=> Cytosine. Cytosine + H2O <=> Uracil + Ammonia (R00974, EC 3.5.4.1). Catalysed by cytosine/creatinine deaminase: GLOTRDRAFT_109402.
Uracil <=> Pseudouridine 5'-phosphate. Uracil + D-Ribose 5-phosphate <=> Pseudouridine 5'-phosphate + H2O (R01055, EC 4.2.1.70). Catalysed by pseudouridylate synthase / pseudouridine kinase: GLOTRDRAFT_68417.
CMP <=> Cytidine. ATP + Cytidine <=> ADP + CMP (R00513, EC 2.7.1.48). Catalysed by uridine kinase: GLOTRDRAFT_62763.
CMP <=> Cytidine. UTP + Cytidine <=> UDP + CMP (R00516). Catalysed by uridine kinase: GLOTRDRAFT_62763.
CMP <=> Cytidine. GTP + Cytidine <=> GDP + CMP (R00517, EC 2.7.1.48). Catalysed by uridine kinase: GLOTRDRAFT_62763.
CMP <=> Cytidine. dATP + Cytidine <=> dADP + CMP (R01548). Catalysed by uridine kinase: GLOTRDRAFT_62763.
CMP <=> Cytidine. dGTP + Cytidine <=> dGDP + CMP (R02091). Catalysed by uridine kinase: GLOTRDRAFT_62763.
CMP <=> Cytidine. dCTP + Cytidine <=> dCDP + CMP (R02371). Catalysed by uridine kinase: GLOTRDRAFT_62763.
CMP <=> Cytidine. dUTP + Cytidine <=> dUDP + CMP (R02372). Catalysed by uridine kinase: GLOTRDRAFT_62763.
CTP <=> CDP. CTP + H2O <=> CDP + Orthophosphate (R00569, EC 3.6.1.5). Catalysed by Golgi apyrase: GLOTRDRAFT_114425.
CDP <=> CMP. ATP + CMP <=> ADP + CDP (R00512, EC 2.7.4.14). Catalysed by UMP-CMP kinase: GLOTRDRAFT_110233.
CDP <=> CMP. CDP + H2O <=> CMP + Orthophosphate (R00514, EC 3.6.1.5). Catalysed by Golgi apyrase: GLOTRDRAFT_114425.
UTP <=> UDP. UTP + H2O <=> UDP + Orthophosphate (R00159, EC 3.6.1.5). Catalysed by Golgi apyrase: GLOTRDRAFT_114425.
dUDP <=> dUMP. ATP + dUMP <=> ADP + dUDP (R02098, EC 2.7.4.9). Catalysed by dTMP kinase: GLOTRDRAFT_40078.
D-Proline <=> 1-Pyrroline-2-carboxylate. D-Proline + Oxygen <=> 1-Pyrroline-2-carboxylate + Hydrogen peroxide (R02894, EC 1.4.3.3). Catalysed by D-amino-acid oxidase: GLOTRDRAFT_122190, GLOTRDRAFT_140139, GLOTRDRAFT_67555.
Cadaverine <=> 5-Aminopentanal. Cadaverine + H2O + Oxygen <=> 5-Aminopentanal + Ammonia + Hydrogen peroxide (R06740, EC 1.4.3.21). Catalysed by primary-amine oxidase: GLOTRDRAFT_122375, GLOTRDRAFT_91048.
(S)-2,3,4,5-Tetrahydropyridine-2-carboxylate <=> L-Pipecolate. L-Pipecolate + Oxygen <=> (S)-2,3,4,5-Tetrahydropyridine-2-carboxylate + Hydrogen peroxide (R02204, EC 1.5.3.7). Catalysed by sarcosine oxidase / L-pipecolate oxidase: GLOTRDRAFT_105977, GLOTRDRAFT_42078, GLOTRDRAFT_67759.
D-Serine <=> Pyruvate. D-Serine <=> Pyruvate + Ammonia (R00221, EC 4.3.1.18). Catalysed by D-serine ammonia-lyase: GLOTRDRAFT_53051.
L-Serine <=> Dehydroalanine. L-Serine <=> Dehydroalanine + H2O (R00590, EC 4.3.1.17). Catalysed by L-serine/L-threonine ammonia-lyase: GLOTRDRAFT_35747.
L-Serine <=> L-Cysteine. L-Serine + Hydrogen sulfide <=> L-Cysteine + H2O (R00891, EC 4.2.1.22). Catalysed by cystathionine beta-synthase: GLOTRDRAFT_128442.
L-Serine <=> 5,10-Methylenetetrahydromethanopterin. L-Serine + 5,6,7,8-Tetrahydromethanopterin <=> 5,10-Methylenetetrahydromethanopterin + Glycine + H2O (R09099, EC 2.1.2.1). Catalysed by glycine hydroxymethyltransferase: GLOTRDRAFT_78652.
UDP-N-acetyl-alpha-D-glucosamine <=> Chitin. UDP-N-acetyl-alpha-D-glucosamine + Chitin <=> UDP + Chitin (R02335, EC 2.4.1.16). Catalysed by chitin synthase: GLOTRDRAFT_100384, GLOTRDRAFT_102100, GLOTRDRAFT_108791, GLOTRDRAFT_135994, GLOTRDRAFT_139637, GLOTRDRAFT_141298, GLOTRDRAFT_58690, GLOTRDRAFT_69829, GLOTRDRAFT_73487.
Chitin <=> N-Acetyl-D-glucosamine. Chitin + H2O <=> N-Acetyl-D-glucosamine + Chitin (R01206, EC 3.2.1.14). Catalysed by chitinase: GLOTRDRAFT_118998, GLOTRDRAFT_122074, GLOTRDRAFT_38153, GLOTRDRAFT_45026, GLOTRDRAFT_55534, GLOTRDRAFT_73687, GLOTRDRAFT_81165, GLOTRDRAFT_82316.
Chitin <=> Chitosan. Chitin + n H2O <=> Chitosan + n Acetate (R02333, EC 3.5.1.41). Catalysed by chitin deacetylase: GLOTRDRAFT_132477, GLOTRDRAFT_136176, GLOTRDRAFT_32318.
Chitin <=> Chitobiose. Chitin + H2O <=> Chitobiose + Chitin (R02334, EC 3.2.1.14). Catalysed by chitinase: GLOTRDRAFT_118998, GLOTRDRAFT_122074, GLOTRDRAFT_38153, GLOTRDRAFT_45026, GLOTRDRAFT_55534, GLOTRDRAFT_73687, GLOTRDRAFT_81165, GLOTRDRAFT_82316.
Chitobiose <=> N-Acetyl-D-glucosamine. Chitobiose + H2O <=> 2 N-Acetyl-D-glucosamine (R00022, EC 3.2.1.52). Catalysed by beta-N-acetylhexosaminidase: GLOTRDRAFT_149064; hexosaminidase: GLOTRDRAFT_116582, GLOTRDRAFT_62158, GLOTRDRAFT_77583, GLOTRDRAFT_91195.
Uroporphyrinogen I <=> Coproporphyrinogen I. Uroporphyrinogen I <=> Coproporphyrinogen I + 4 CO2 (R04972, EC 4.1.1.37). Catalysed by uroporphyrinogen decarboxylase: GLOTRDRAFT_119646.
Heme <=> Cytochrome c. Cytochrome c <=> Apocytochrome c + Heme (R02480, EC 4.4.1.17). Catalysed by cytochrome c heme-lyase: GLOTRDRAFT_115655, GLOTRDRAFT_23433.
Heme <=> Heme O. Heme + H2O + trans,trans-Farnesyl diphosphate <=> Heme O + Diphosphate (R07411, EC 2.5.1.141). Catalysed by heme o synthase: GLOTRDRAFT_111615.
Heme O <=> Heme A. Heme O + H2O + 2 Acceptor <=> Heme A + 2 Reduced acceptor (R07412, EC 1.17.99.9). Catalysed by heme a synthase: GLOTRDRAFT_55615.
Heme <=> Biliverdin. Heme + 6 Reduced ferredoxin + 3 Oxygen + 6 H+ <=> Biliverdin + Fe2+ + CO + 6 Oxidized ferredoxin + 3 H2O (R11579, EC 1.14.15.20). Catalysed by heme oxygenase (biliverdin-producing, ferredoxin): GLOTRDRAFT_129885.
Hydroxyproline <=> L-1-Pyrroline-3-hydroxy-5-carboxylate. Hydroxyproline + NAD+ <=> L-1-Pyrroline-3-hydroxy-5-carboxylate + NADH + H+ (R03291, EC 1.5.1.2). Catalysed by pyrroline-5-carboxylate reductase: GLOTRDRAFT_72318.
Hydroxyproline <=> L-1-Pyrroline-3-hydroxy-5-carboxylate. Hydroxyproline + NADP+ <=> L-1-Pyrroline-3-hydroxy-5-carboxylate + NADPH + H+ (R03293, EC 1.5.1.2). Catalysed by pyrroline-5-carboxylate reductase: GLOTRDRAFT_72318.
alpha-D-Ribose 1-phosphate <=> D-Ribose 5-phosphate (R01057, EC 5.4.2.2). Catalysed by phosphoglucomutase: GLOTRDRAFT_105232.
UMP <=> Uridine. UMP + H2O <=> Uridine + Orthophosphate (R00963, EC 3.1.3.5). Catalysed by 5'-nucleotidase: GLOTRDRAFT_104166; 5'/3'-nucleotidase: GLOTRDRAFT_24456, GLOTRDRAFT_41625, GLOTRDRAFT_79925.
UMP <=> Uracil. UMP + Diphosphate <=> Uracil + 5-Phospho-alpha-D-ribose 1-diphosphate (R00966, EC 2.4.2.9). Catalysed by uracil phosphoribosyltransferase: GLOTRDRAFT_55252, GLOTRDRAFT_56005.
UMP <=> Uridine. UTP + Uridine <=> UDP + UMP (R00967). Catalysed by uridine kinase: GLOTRDRAFT_62763.
UMP <=> Uridine. GTP + Uridine <=> GDP + UMP (R00968, EC 2.7.1.48). Catalysed by uridine kinase: GLOTRDRAFT_62763.
UMP <=> Uridine. ITP + Uridine <=> IDP + UMP (R00970). Catalysed by uridine kinase: GLOTRDRAFT_62763.
UMP <=> Uridine. dGTP + Uridine <=> dGDP + UMP (R01880). Catalysed by uridine kinase: GLOTRDRAFT_62763.
UMP <=> Uridine. dTTP + Uridine <=> dTDP + UMP (R02097). Catalysed by uridine kinase: GLOTRDRAFT_62763.
UMP <=> Uridine. dCTP + Uridine <=> dCDP + UMP (R02327). Catalysed by uridine kinase: GLOTRDRAFT_62763.
UMP <=> Uridine. dUTP + Uridine <=> dUDP + UMP (R02332). Catalysed by uridine kinase: GLOTRDRAFT_62763.

Name of this pathway: Metabolic pathways - Gloeophyllum trabeum
KEGG pathway gtr01100
